Isoquinoline alkaloid biosynthesis in an organism or community that the file does not name
Subsystem of HOT1A3_Union_nogap_model_SEED_model (wosnat/HOT1A3-model), a genome-scale metabolic model of an organism or community that the file does not name. It holds 8 reactions and 4 genes.
The model file names no subsystems; reactions are grouped by the subsystem or pathway that their identifiers have in BiGG, VMH, KEGG or MetaCyc, so a group may be only a fragment of its pathway.

1. S Adenosyl L methionine Isoandrocymbine O methyltransferase (rxn12095_c0), EC 2.1.1.-
   S-Adenosyl-L-methionine + Isoandrocymbine <-> S-Adenosyl-homocysteine + H+ + O-Methylandrocymbine  (cytosol_0)
   Genes: ACZ81_RS13490 or ACZ81_RS08365

2. S adenosyl L homocysteine Norgalanthamine N methyltransferase (rxn12087_c0), EC 2.1.1.-
   S-Adenosyl-L-methionine + Norgalanthamine <-> S-Adenosyl-homocysteine + H+ + Galantamine  (cytosol_0)
   Genes: ACZ81_RS08365 or ACZ81_RS13490

3. S-adenosyl-L-methionine:(S)-corytuberine N-methyltransferase (rxn14200_c0), EC 2.1.1.-, 2.1.1.337
   S-Adenosyl-L-methionine + (S)-Corytuberine <-> S-Adenosyl-homocysteine + Magnoflorine  (cytosol_0)
   Genes: ACZ81_RS13490 or ACZ81_RS08365

4. rxn12101 (rxn12101_c0), EC 2.1.1.-
   S-Adenosyl-L-methionine + Floramultine <-> S-Adenosyl-homocysteine + H+ + Kreysigine  (cytosol_0)
   Genes: ACZ81_RS13490 or ACZ81_RS08365

5. (S)-Tetrahydrocolumbamine:oxigen oxidoreductase (rxn02642_c0), EC 1.3.3.8
   2 O2 + H+ + Isocorypalmine -> 2 H2O2 + Columbamine  (cytosol_0)
   Genes: ACZ81_RS10255

6. reticuline NADP plus oxidoreductase (rxn03211_c0), EC 1.5.1.27
   NADPH + 1,2-Dehydroreticuline <-> NADP + (R)-Reticuline  (cytosol_0)
   Genes: ACZ81_RS08610

7. tetrahydropalmatine:oxygen oxidoreductase (rxn13952_c0), EC 1.3.3.8
   2 O2 + H+ + Tetrahydropalmatine -> 2 H2O2 + Palmatine  (cytosol_0)
   Genes: ACZ81_RS10255

8. (S)-Tetrahydroberberine:oxigen oxidoreductase (rxn02067_c0), EC 1.3.3.8
   2 O2 + H+ + (S)-Canadine -> 2 H2O2 + Berberine  (cytosol_0)
   Genes: ACZ81_RS10255